Glyoxylate and dicarboxylate metabolism in [Ruminococcaceae] bacterium CIM:MAG 1170 1 (metagenomic species pangenome msp_0729)
Subsystem of Gut microbiome atlas model msp_0729, a genome-scale metabolic model of [Ruminococcaceae] bacterium CIM:MAG 1170 1 (metagenomic species pangenome msp_0729). It holds 10 reactions.
The model file names no subsystems; reactions are grouped by the subsystem or pathway that their identifiers have in BiGG, VMH, KEGG or MetaCyc, so a group may be only a fragment of its pathway.

reaction | equation | compartment | EC | gene rule | PMID
rxn00245: (R,R)-Tartrate hydro-lyase | Tartrate => H2O + Oxaloacetate | cytosol | 4.2.1.32, 4.2.1.81 | - | -
rxn00328: 4-Hydroxy-2-oxoglutarate glyoxylate-lyase | 4-Hydroxy-2-oxoglutarate => Pyruvate + Glyoxalate | cytosol | 4.1.3.16, 4.1.1.3, 4.1.2.14 | - | -
rxn00512: Glycolate:NAD+ oxidoreductase | NADH + Glyoxalate + H+ => NAD + Glycolate | cytosol | 1.1.1.26, 1.1.1.29 | - | -
rxn00333: (S)-2-Hydroxy-acid:oxygen 2-oxidoreductase | O2 + Glycolate => H2O2 + Glyoxalate | cytosol | 1.1.3.15 | - | -
rxn00980: 2-Phosphoglycolate phosphohydrolase | H2O + 2-Phosphoglycolate => Phosphate + H+ + Glycolate | cytosol | 3.1.3.18 | - | -
rxn01280: (R)-Glycerate:NAD+ oxidoreductase | NADH + H+ + Tartronate semialdehyde => NAD + Glycerate | cytosol | 1.1.1.60 | - | -
rxn01281: (R)-Glycerate:NADP+ oxidoreductase | NADPH + H+ + Tartronate semialdehyde => NADP + Glycerate | cytosol | 1.1.1.60 | - | -
rxn01305: Glycol:NAD+ oxidoreductase | NAD + 1,2-Ethanediol <=> NADH + H+ + Glycolaldehyde | cytosol | 1.1.1.77 | - | -
rxn00979: glycolaldehyde:NAD+ oxidoreductase | H2O + NAD + Glycolaldehyde => NADH + 2 H+ + Glycolate | cytosol | 1.2.1.21 | - | -
rxn12822: L-Glutamate:ferredoxin oxidoreductase (transaminating) | 2-Oxoglutarate + L-Glutamine + 2 H+ + 2 Reducedferredoxin => 2 L-Glutamate + 2 Oxidizedferredoxin | cytosol | 1.4.7.1 | - | -